One subsystem of Path2Models BMID000000141966, a genome-scale metabolic model of Methanotorris igneus (strain DSM 5666 / JCM 11834 / Kol 5): 24 reactions and 35 genes.
The model assigns no subsystems; reactions are grouped by the KEGG pathway of their KEGG reaction, so a group may be only a fragment of its pathway. Arrows are two-way because the pipeline did not curate directions.

- ATP + L-aspartate(1-) <-> 4-phosphonato-L-aspartic acid(2-) + ADP in the intracellular. ATP:L-aspartate 4-phosphotransferase (EC 2.7.2.4), encoded by METIG_RS06610 [Metig_1314] or MetaCyc_GIW6_202_MONOMER or MetaCyc_GIW6_927_MONOMER or MetaCyc_GIW6_1344_MONOMER.
- H(+) + 4-phosphonato-L-aspartic acid(2-) + NADPH <-> L-aspartate 4-semialdehyde + NADP(+) + phosphate in the intracellular. L-Aspartate-4-semialdehyde:NADP+ oxidoreductase (phosphorylating) (EC 1.2.1.11), encoded by asd [Metig_0651] or MetaCyc_GIW6_657_MONOMER.
- H(+) + NADH(2-) + L-aspartate 4-semialdehyde <-> L-homoserine zwitterion + NAD(+) in the intracellular. L-Homoserine:NAD+ oxidoreductase (EC 1.1.1.3), encoded by METIG_RS05425 [Metig_1084].
- H(+) + L-aspartate 4-semialdehyde + NADPH <-> L-homoserine zwitterion + NADP(+) in the intracellular. L-homoserine:NADP+ oxidoreductase (EC 1.1.1.3), encoded by METIG_RS05425 [Metig_1084] or MetaCyc_GIW6_1104_MONOMER.
- H(+) + 3-sulfonatopyruvate(2-) + NADPH <-> NADP(+) + (R)-3-sulfolactate in the intracellular. (R)-2-hydroxyacid:NADP+ oxidoreductase (EC 1.1.1.-, 1.1.1.272, 1.1.1.338), encoded by comC [Metig_0716].
- H(+) + NADH(2-) + 3-sulfonatopyruvate(2-) <-> (R)-3-sulfolactate + NAD(+) in the intracellular. (R)-2-hydroxyacid:NAD+ oxidoreductase (EC 1.1.1.-, 1.1.1.272, 1.1.1.337), encoded by comC [Metig_0716] or MetaCyc_GIW6_722_MONOMER.
- S-methyl-5-thio-alpha-D-ribose 1-phosphate(2-) <-> S-methyl-5-thio-D-ribulose 1-phosphate(2-) in the intracellular. 5-Methylthio-5-deoxy-D-ribose-1-phosphate ketol-isomerase (EC 5.3.1.23), encoded by mtnA [Metig_0393] or MetaCyc_GIW6_396_MONOMER or MetaCyc_GIW6_449_MONOMER.
- adenine + S-methyl-5-thio-alpha-D-ribose 1-phosphate(2-) <-> 5'-S-methyl-5'-thioadenosine + phosphate in the intracellular. S-methyl-5'-thioadenosine:phosphate S-methyl-5-thio-alpha-D-ribosyl-transferase (EC 2.4.2.28), encoded by mtnP [Metig_1789] or MetaCyc_GIW6_1832_MONOMER.
- H(+) + spermidine(3+) + 5'-S-methyl-5'-thioadenosine <-> putrescine + S-adenosylmethioninaminium in the intracellular. S-adenosylmethioninamine:putrescine 3-aminopropyltransferase (EC 2.5.1.16), encoded by speE [Metig_0374] or MetaCyc_GIW6_376_MONOMER.
- H(+) + S-adenosyl-L-methionine <-> CO(2) + S-adenosylmethioninaminium in the intracellular. S-adenosyl-L-methionine carboxy-lyase [(5-deoxy-5-adenosyl)(3-aminopropyl)methylsulfonium-forming] (EC 4.1.1.50), encoded by speD [Metig_0375] or MetaCyc_GIW6_377_MONOMER.
- H(+) + 5'-S-methyl-5'-thioadenosine + spermine(4+) <-> spermidine(3+) + S-adenosylmethioninaminium in the intracellular. S-adenosylmethioninamine:spermidine 3-aminopropyltransferase (EC 2.5.1.16, 2.5.1.22), encoded by speE [Metig_0374].
- 2-oxoglutarate + L-cysteate(1-) <-> 3-sulfonatopyruvate(2-) + L-glutamate in the intracellular. L-cysteate:2-oxoglutarate aminotransferase (EC 2.6.1.1), encoded by METIG_RS00220 [Metig_0044] or METIG_RS00675 [Metig_0137] or MetaCyc_GIW6_44_MONOMER or MetaCyc_GIW6_137_MONOMER or MetaCyc_GIW6_1823_MONOMER.
- 2-oxoglutarate + 3-sulfino-L-alanine <-> 3-sulfinyl-pyruvate + L-glutamate in the intracellular. 3-sulfino-L-alanine:2-oxoglutarate aminotransferase (EC 2.6.1.-, 2.6.1.1), encoded by METIG_RS00220 [Metig_0044] or METIG_RS00675 [Metig_0137].
- 2-oxoglutarate + L-cysteine zwitterion <-> 3-mercaptopyruvate + L-glutamate in the intracellular. L-Cysteine:2-oxoglutarate aminotransferase (EC 2.6.1.1, 2.6.1.3), encoded by METIG_RS00220 [Metig_0044] or METIG_RS00675 [Metig_0137].
- 2-oxoglutarate + L-cysteine zwitterion <-> 3-mercaptopyruvate + glutamate(1-) in the intracellular. L-cysteine:2-oxoglutarate aminotransferase (EC 2.6.1.1), encoded by METIG_RS00220 [Metig_0044] or METIG_RS00675 [Metig_0137].
- homocysteine zwitterion + 5-methyltetrahydropteroyltri-L-glutamate(4-) <-> tetrahydropteroyltri-L-glutamate(4-) + L-methionine zwitterion in the intracellular. 5-Methyltetrahydropteroyltri-L-glutamate:L-homocysteine S-methyltransferase (EC 2.1.1.14), encoded by METIG_RS00895 [Metig_0181] or MetaCyc_GIW6_181_MONOMER.
- H2O + ATP + L-methionine zwitterion <-> diphosphate(3-) + S-adenosyl-L-methionine + phosphate in the intracellular. ATP:L-methionine S-adenosyltransferase (EC 2.5.1.6), encoded by METIG_RS00680 [Metig_0138] or MetaCyc_GIW6_138_MONOMER.
- H(+) + a DNA 5-methylcytosine + S-adenosyl-L-homocysteine <-> DNA-Cytosines + S-adenosyl-L-methionine in the intracellular. S-Adenosyl-L-methionine:DNA (cytosine-5-)-methyltransferase (EC 2.1.1.37), encoded by METIG_RS05390 [Metig_1077] or METIG_RS07455 [Metig_1474] or MetaCyc_GIW6_1097_MONOMER or MetaCyc_GIW6_1514_MONOMER.
- H(+) + S-adenosyl-L-homocysteine + L-methionine zwitterion <-> homocysteine zwitterion + S-adenosyl-L-methionine in the intracellular. S-Adenosyl-L-methionine:L-homocysteine S-methyltransferase (EC 2.1.1.-, 2.1.1.10), encoded by METIG_RS00895 [Metig_0181].
- S-adenosyl-L-homocysteine + H2O <-> homocysteine zwitterion + adenosine in the intracellular. S-Adenosyl-L-homocysteine hydrolase (EC 3.3.1.1), encoded by ahcY [Metig_0396] or MetaCyc_GIW6_399_MONOMER.
- L-methionine zwitterion + (6S)-5,6,7,8-tetrahydrofolate <-> homocysteine zwitterion + 5-methyltetrahydrofolate(2-) in the intracellular. 5-Methyltetrahydrofolate:L-homocysteine S-methyltransferase (EC 2.1.1.13, 2.1.1.14), encoded by METIG_RS00895 [Metig_0181] or MetaCyc_GIW6_684_MONOMER.
- homocysteine zwitterion + betaine <-> N,N-dimethylglycine zwitterion + L-methionine zwitterion in the intracellular. Trimethylaminoacetate:L-homosysteine S-methyltransferase (EC 2.1.1.5), encoded by METIG_RS00895 [Metig_0181].
- homocysteine zwitterion + (S)-4,5-dihydroxypentane-2,3-dione <-> S-(5-deoxy-D-ribos-5-yl)-L-homocysteine zwitterion in the intracellular. S-(5-deoxy-D-ribos-5-yl)-L-homocysteine homocysteine-lyase [(4S)-4,5-dihydroxypentan-2,3-dione-forming] (EC 4.4.1.21), no gene assigned.
- adenine + S-(5-deoxy-D-ribos-5-yl)-L-homocysteine zwitterion <-> S-adenosyl-L-homocysteine + H2O in the intracellular. S-Adenosyl-L-homocysteine homocysteinylribohydrolase (EC 3.2.2.9), no gene assigned.

Genes: METIG_RS06610, MetaCyc_GIW6_202_MONOMER, MetaCyc_GIW6_927_MONOMER, MetaCyc_GIW6_1344_MONOMER, asd, MetaCyc_GIW6_657_MONOMER, METIG_RS05425, MetaCyc_GIW6_1104_MONOMER, mtnA, MetaCyc_GIW6_396_MONOMER, MetaCyc_GIW6_449_MONOMER, mtnP, MetaCyc_GIW6_1832_MONOMER, speE, MetaCyc_GIW6_376_MONOMER, speD, MetaCyc_GIW6_377_MONOMER, METIG_RS00895, MetaCyc_GIW6_181_MONOMER, METIG_RS00680, MetaCyc_GIW6_138_MONOMER, ahcY, MetaCyc_GIW6_399_MONOMER, METIG_RS05390, METIG_RS07455, MetaCyc_GIW6_1097_MONOMER, MetaCyc_GIW6_1514_MONOMER, METIG_RS00220, METIG_RS00675, MetaCyc_GIW6_44_MONOMER, MetaCyc_GIW6_137_MONOMER, MetaCyc_GIW6_1823_MONOMER, comC, MetaCyc_GIW6_722_MONOMER, MetaCyc_GIW6_684_MONOMER

Subsystem: Cysteine and methionine metabolism